One subsystem of AGORA2 Enterobacter sp MGH 8, a genome-scale metabolic model of Enterobacter sp MGH 8, version 2.01: 23 reactions and 19 genes.

1. 1,4-beta-D-Glucan glucohydrolase, EC 3.2.1.21
   cellobiose + Water → 2 D-glucose  (cytosol)
   Genes: L354_RS22785 or L354_RS06145

2. beta-glucosidase (methyl-alpha-D-glucoside), EC 3.2.1.21
   Water + alpha-Methyl-D-glucoside ⇌ D-glucose + methanol  (cytosol)
   Genes: L354_RS06145 or L354_RS22785

3. beta-glucosidase, EC 3.2.1.21
   Water + beta-Methylglucoside ⇌ D-glucose + methanol  (cytosol)
   Genes: L354_RS06145 or L354_RS22785

4. Maltose phosphorylase, EC 2.4.1.8
   Maltose + hydrogenphosphate ⇌ beta D-Glucose 1-phosphate + D-glucose  (cytosol)
   Genes: L354_RS11925 and L354_RS11925

5. alpha,alpha-Trehalose:orthophosphate beta-D-glucosyltransferase, EC 2.4.1.64
   hydrogenphosphate + Trehalose ⇌ beta D-Glucose 1-phosphate + D-glucose  (cytosol)
   Genes: L354_RS11925 and L354_RS11925

6. glycogen synthase (ADPGlc), EC 2.4.1.21
   ADP alpha-D-glucoside(2-) → ADP + Glycogen + proton  (cytosol)
   Genes: L354_RS03190

7. glycogen phosphorylase
   Glycogen + hydrogenphosphate → D-Glucose 1-phosphate  (cytosol)
   Genes: L354_RS03225 or L354_RS03195

8. Maltodextrin phosphorylase (maltopentaose), EC 2.4.1.1
   maltopentaose + hydrogenphosphate ⇌ D-Glucose 1-phosphate + Maltotetraose  (cytosol)
   Genes: L354_RS03225

9. Maltodextrin phosphorylase (maltohexaose), EC 2.4.1.1
   Maltohexaose + hydrogenphosphate ⇌ D-Glucose 1-phosphate + maltopentaose  (cytosol)
   Genes: L354_RS03225

10. Maltodextrin phosphorylase (maltoheptaose), EC 2.4.1.1
   maltoheptaose + hydrogenphosphate ⇌ D-Glucose 1-phosphate + Maltohexaose  (cytosol)
   Genes: L354_RS03225

11. Amylomaltase (maltohexaose), EC 2.4.1.25
   Maltose + Maltohexaose → D-glucose + maltoheptaose  (cytosol)
   Genes: L354_RS03230

12. Amylomaltase (maltopentaose), EC 2.4.1.25
   Maltose + maltopentaose → D-glucose + Maltohexaose  (cytosol)
   Genes: L354_RS03230

13. Amylomaltase (maltotetraose), EC 2.4.1.25
   Maltose + Maltotetraose → D-glucose + maltopentaose  (cytosol)
   Genes: L354_RS03230

14. maltose-6-phosphate hydrolase, EC 3.2.1.122
   Water + Maltose 6-phosphate → D-Glucose 6-phosphate + D-glucose  (cytosol)
   Genes: L354_RS22890 or L354_RS07630

15. alpha,alpha-trehalose-phosphate synthase (UDP-forming), EC 2.4.1.15
   D-Glucose 6-phosphate + UDPglucose → proton + alpha,alpha-Trehalose 6-phosphate + UDP  (cytosol)
   Genes: L354_RS10565

16. trehalose-6-phosphate hydrolase, EC 3.2.1.93
   Water + alpha,alpha-Trehalose 6-phosphate → D-Glucose 6-phosphate + D-glucose  (cytosol)
   Genes: L354_RS20605

17. trehalose-phosphatase, EC 3.1.3.12
   Water + alpha,alpha-Trehalose 6-phosphate → hydrogenphosphate + Trehalose  (cytosol)
   Genes: L354_RS10560

18. maltose trehalose isomerase, EC 5.4.99.16
   Trehalose ⇌ Maltose  (cytosol)
   Genes: L354_RS06000

19. Amylomaltase (maltotriose), EC 2.4.1.25
   Maltose + maltotriose → D-glucose + Maltotetraose  (cytosol)
   Genes: L354_RS03230

20. Alpha-Glucosidase, EC 3.2.1.20
   Water + Maltose → 2 D-glucose  (cytosol)
   Genes: L354_RS16305 or L354_RS18370

21. maltose O-acetyltransferase, EC 2.3.1.79
   Acetyl-CoA + Maltose ⇌ Acetyl-maltose + Coenzyme A  (cytosol)
   Genes: L354_RS17995

22. Alpha, Alpha-Trehalase, EC 3.2.1.28
   Water + Trehalose → 2 D-glucose  (cytosol)
   Genes: L354_RS11155 or L354_RS02675

23. UDPglucose Pyrophosphohydrolase, EC 3.6.1.45, 3.6.1.8, 3.6.1.9
   Water + UDPglucose → D-Glucose 1-phosphate + 2 proton + UMP  (cytosol)
   Genes: L354_RS17895

Subsystem: Starch and sucrose metabolism